Microbial metabolism in diverse environments - Bacteroides mucinivorans CG01
KEGG pathway bmuc01120
Organism: Bacteroides mucinivorans CG01
Derived from the reference map by orthology, which does not show that the pathway is active here.
Only part of this genome's gene assignments is listed here.
Class: Pathway map

[Phosphate acetyltransferase-acetate kinase pathway, acetyl-CoA => acetate (module M00579, complete in this genome)]
(1) Acetyl-CoA <=> Acetyl phosphate. Acetyl-CoA + Orthophosphate <=> CoA + Acetyl phosphate (R00230, EC 2.3.1.8). Catalysed by phosphate acetyltransferase: pta (VCM39_19940).
(2) Acetyl phosphate <=> Acetate. ATP + Acetate <=> ADP + Acetyl phosphate (R00315, EC 2.7.2.1). Catalysed by acetate kinase: VCM39_19935.

[Pentose phosphate pathway, oxidative phase, glucose-6P => ribulose-5P (module M00006, partly present)]
(1) beta-D-Glucose 6-phosphate <=> D-Glucono-1,5-lactone 6-phosphate. Reaction R02736 or R10907.
(2) D-Glucono-1,5-lactone 6-phosphate <=> 6-Phospho-D-gluconate. Reaction R02035.
(3) 6-Phospho-D-gluconate <=> D-Ribulose 5-phosphate. 6-Phospho-D-gluconate + NADP+ <=> D-Ribulose 5-phosphate + CO2 + NADPH + H+ (R01528, EC 1.1.1.44). Catalysed by 6-phosphogluconate dehydrogenase: gnd (VCM39_12225). Alternatively: 6-Phospho-D-gluconate + NAD+ <=> D-Ribulose 5-phosphate + CO2 + NADH + H+ (R10221, EC 1.1.1.343). Catalysed by 6-phosphogluconate dehydrogenase: gnd.

[Further reactions]
- Acetyl-CoA <=> Malonyl-CoA. ATP + Acetyl-CoA + HCO3- <=> ADP + Orthophosphate + Malonyl-CoA (R00742, EC 6.4.1.2). Catalysed by acetyl-CoA carboxylase, biotin carboxylase subunit: accC (VCM39_05165), accC (VCM39_20300).
- (R)-Methylmalonyl-CoA <=> Succinyl-CoA (R00833, EC 5.4.99.2). Catalysed by methylmalonyl-CoA mutase: mutA (VCM39_04670), scpA (VCM39_04675).
- Acetyl-CoA <=> Pyruvate. 2 Reduced ferredoxin + Acetyl-CoA + CO2 + 2 H+ <=> 2 Oxidized ferredoxin + Pyruvate + CoA (R01196, EC 1.2.7.1). Catalysed by pyruvate-ferredoxin/flavodoxin oxidoreductase: nifJ (VCM39_05750).
- Acetyl-CoA <=> Pyruvate. Pyruvate + CoA + Oxidized flavodoxin <=> Acetyl-CoA + CO2 + Reduced flavodoxin (R10866, EC 1.2.8.1). Catalysed by pyruvate-ferredoxin/flavodoxin oxidoreductase: nifJ.
- Pyruvate <=> Phosphoenolpyruvate. ATP + Pyruvate + Orthophosphate <=> AMP + Phosphoenolpyruvate + Diphosphate (R00206, EC 2.7.9.1). Catalysed by pyruvate, orthophosphate dikinase: ppdK (VCM39_08920).
- 2-Oxoglutarate <=> Isocitrate. Isocitrate + NADP+ <=> 2-Oxoglutarate + CO2 + NADPH + H+ (R00267, EC 1.1.1.42). Catalysed by isocitrate dehydrogenase: icd (VCM39_17330).
- Isocitrate <=> Oxalosuccinate. Isocitrate + NADP+ <=> Oxalosuccinate + NADPH + H+ (R01899, EC 1.1.1.42). Catalysed by isocitrate dehydrogenase: icd.
- Oxalosuccinate <=> 2-Oxoglutarate. Oxalosuccinate <=> 2-Oxoglutarate + CO2 (R00268, EC 1.1.1.42). Catalysed by isocitrate dehydrogenase: icd.
- 3-Phospho-D-glyceroyl phosphate <=> D-Glyceraldehyde 3-phosphate. D-Glyceraldehyde 3-phosphate + Orthophosphate + NAD+ <=> 3-Phospho-D-glyceroyl phosphate + NADH + H+ (R01061, EC 1.2.1.12). Catalysed by glyceraldehyde 3-phosphate dehydrogenase (phosphorylating): gap (VCM39_17135).
- D-Glyceraldehyde 3-phosphate <=> Glycerone phosphate (R01015, EC 5.3.1.1). Catalysed by triosephosphate isomerase (TIM): tpiA (VCM39_04250).
- Hydroxypyruvate <=> D-Glycerate. D-Glycerate + NAD+ <=> Hydroxypyruvate + NADH + H+ (R01388, EC 1.1.1.29). Catalysed by glycerate dehydrogenase: VCM39_11800.
- 10-Formyltetrahydrofolate <=> 5,10-Methenyltetrahydrofolate. 5,10-Methenyltetrahydrofolate + H2O <=> 10-Formyltetrahydrofolate + H+ (R01655, EC 3.5.4.9). Catalysed by methylenetetrahydrofolate dehydrogenase (NADP+) / methenyltetrahydrofolate cyclohydrolase: folD (VCM39_06315).
- 5,10-Methenyltetrahydrofolate <=> 5,10-Methylenetetrahydrofolate. 5,10-Methylenetetrahydrofolate + NADP+ <=> 5,10-Methenyltetrahydrofolate + NADPH (R01220, EC 1.5.1.5). Catalysed by methylenetetrahydrofolate dehydrogenase (NADP+) / methenyltetrahydrofolate cyclohydrolase: folD.
- L-Aspartate <=> 4-Phospho-L-aspartate. ATP + L-Aspartate <=> ADP + 4-Phospho-L-aspartate (R00480, EC 2.7.2.4). Catalysed by bifunctional aspartokinase / homoserine dehydrogenase 1: thrA (VCM39_18915).
- D-Fructose 6-phosphate <=> D-Fructose 1,6-bisphosphate. ATP + D-Fructose 6-phosphate <=> ADP + D-Fructose 1,6-bisphosphate (R00756, EC 2.7.1.11). Catalysed by 6-phosphofructokinase 1: pfkA (VCM39_17320).
- Sulfate <=> Adenylyl sulfate. ATP + Sulfate <=> Diphosphate + Adenylyl sulfate (R00529, EC 2.7.7.4). Catalysed by sulfate adenylyltransferase subunit 2: cysD (VCM39_13715).
- Adenylyl sulfate <=> 3'-Phosphoadenylyl sulfate. ATP + Adenylyl sulfate <=> ADP + 3'-Phosphoadenylyl sulfate (R00509, EC 2.7.1.25). Catalysed by adenylylsulfate kinase: cysC (VCM39_13720).
- Nitrite <=> Ammonia. Ammonia + 2 H2O + 6 Ferricytochrome c <=> Nitrite + 6 Ferrocytochrome c + 6 H+ (R05712, EC 1.7.2.2). Catalysed by nitrite reductase (cytochrome c-552): nrfA (VCM39_20285); cytochrome c nitrite reductase small subunit: nrfH (VCM39_20290).
- Ethylene glycol <=> Glycolaldehyde. Ethylene glycol + NAD+ <=> Glycolaldehyde + NADH + H+ (R01781, EC 1.1.1.77). Catalysed by lactaldehyde reductase: fucO (VCM39_19455).
- Glycolate <=> Glyoxylate. Glycolate + NAD+ <=> Glyoxylate + NADH + H+ (R00717, EC 1.1.1.29). Catalysed by glycerate dehydrogenase: VCM39_11800.
- Pyruvate <=> Phosphoenolpyruvate. ATP + Pyruvate <=> ADP + Phosphoenolpyruvate (R00200, EC 2.7.1.40). Catalysed by pyruvate kinase: pyk (VCM39_01010).
- Pyruvate <=> Acetyl-CoA. Pyruvate + CoA + NAD+ <=> Acetyl-CoA + CO2 + NADH + H+ (R00209, EC 1.2.1.104). Catalysed by dihydrolipoyl dehydrogenase: lpdA (VCM39_13895), lpdA (VCM39_22475).
- Pyruvate <=> Acetyl-CoA. Acetyl-CoA + Formate <=> CoA + Pyruvate (R00212, EC 2.3.1.54). Catalysed by formate C-acetyltransferase: pflB (VCM39_14870).
- 2-Oxoglutarate <=> Succinyl-CoA. 2-Oxoglutarate + CoA + NAD+ <=> Succinyl-CoA + CO2 + NADH + H+ (R08549, EC 1.2.1.105). Catalysed by dihydrolipoyl dehydrogenase: lpdA.
- L-Glutamate <=> L-Glutamyl-tRNA(Glu). tRNA(Glu) + L-Glutamate + ATP <=> L-Glutamyl-tRNA(Glu) + Diphosphate + AMP (R05578, EC 6.1.1.17). Catalysed by glutamyl-tRNA synthetase: gltX (VCM39_02225).
- Glutaconyl-1-CoA <=> Crotonoyl-CoA. Glutaconyl-1-CoA <=> Crotonoyl-CoA + CO2 (R03028, EC 1.3.8.6, 7.2.4.5). Catalysed by carboxybiotin decarboxylase: VCM39_05990, VCM39_16155.
- L-Serine <=> O-Acetyl-L-serine. L-Serine + Acetyl-CoA <=> O-Acetyl-L-serine + CoA (R00586, EC 2.3.1.30). Catalysed by serine O-acetyltransferase: epsC (VCM39_21905).
- 2-Phospho-D-glycerate <=> 3-Phospho-D-glycerate (R01518, EC 5.4.2.11). Catalysed by 2,3-bisphosphoglycerate-dependent phosphoglycerate mutase: gpmA (VCM39_06150).
- O-Phospho-L-serine <=> L-Serine. O-Phospho-L-serine + H2O <=> L-Serine + Orthophosphate (R00582, EC 3.1.3.3). Catalysed by phosphoserine phosphatase: serB (VCM39_09945).
- L-Homoserine <=> L-Aspartate 4-semialdehyde. L-Homoserine + NAD+ <=> L-Aspartate 4-semialdehyde + NADH + H+ (R01773, EC 1.1.1.3). Catalysed by bifunctional aspartokinase / homoserine dehydrogenase 1: thrA.
- L-Homoserine <=> L-Aspartate 4-semialdehyde. L-Homoserine + NADP+ <=> L-Aspartate 4-semialdehyde + NADPH + H+ (R01775, EC 1.1.1.3). Catalysed by bifunctional aspartokinase / homoserine dehydrogenase 1: thrA.
- L-Rhamnulose <=> L-Rhamnulose 1-phosphate. ATP + L-Rhamnulose <=> ADP + L-Rhamnulose 1-phosphate (R03014, EC 2.7.1.5). Catalysed by rhamnulokinase: rhaB (VCM39_19565).
- L-Rhamnulose 1-phosphate <=> (S)-Lactaldehyde + Glycerone phosphate. L-Rhamnulose 1-phosphate <=> Glycerone phosphate + (S)-Lactaldehyde (R02263, EC 4.1.2.19). Catalysed by rhamnulose-1-phosphate aldolase: rhaD (VCM39_19550).
- LL-2,6-Diaminoheptanedioate <=> meso-2,6-Diaminoheptanedioate (R02735, EC 5.1.1.7). Catalysed by diaminopimelate epimerase: dapF (VCM39_12820).
- L-Fucose <=> L-Fuculose (R03163, EC 5.3.1.25, 5.3.1.3). Catalysed by L-fucose/D-arabinose isomerase: fucI (VCM39_20975).
- O-Phospho-L-serine <=> 3-Phosphonooxypyruvate. O-Phospho-L-serine + 2-Oxoglutarate <=> 3-Phosphonooxypyruvate + L-Glutamate (R04173, EC 2.6.1.52). Catalysed by phosphoserine aminotransferase: serC (VCM39_11105).
- 2,3,4,5-Tetrahydrodipicolinate <=> (2S,4S)-4-Hydroxy-2,3,4,5-tetrahydrodipicolinate. 2,3,4,5-Tetrahydrodipicolinate + NAD+ + H2O <=> (2S,4S)-4-Hydroxy-2,3,4,5-tetrahydrodipicolinate + NADH + H+ (R04198, EC 1.17.1.8). Catalysed by 4-hydroxy-tetrahydrodipicolinate reductase: dapB (VCM39_21610).
- 2,3,4,5-Tetrahydrodipicolinate <=> (2S,4S)-4-Hydroxy-2,3,4,5-tetrahydrodipicolinate. 2,3,4,5-Tetrahydrodipicolinate + NADP+ + H2O <=> (2S,4S)-4-Hydroxy-2,3,4,5-tetrahydrodipicolinate + NADPH + H+ (R04199, EC 1.17.1.8). Catalysed by 4-hydroxy-tetrahydrodipicolinate reductase: dapB.

[Modules complete in this genome]
- Phosphate acetyltransferase-acetate kinase pathway, acetyl-CoA => acetate (M00579)
